Cardiolipin Biosynthesis CL(20:5(5Z,8Z,11Z,14Z,17Z)/20:2(11Z,14Z)/22:5(7Z,10Z,13Z,16Z,19Z)/20:5(5Z,8Z,11Z,14Z,17Z)) (SMP0247335)

Organism: Homo sapiens
Category: Metabolite Pathway / Metabolic

Reactions among these elements
1. Dihydroxyacetone phosphate + NADH => Glycerol 3-phosphate + NAD; enzyme: Glycerol-3-phosphate dehydrogenase [NAD(+)], cytoplasmic (GPD1)
2. Eicosapentaenoyl-CoA + Glycerol 3-phosphate => Coenzyme A + LysoPA(20:5(5Z,8Z,11Z,14Z,17Z)/0:0); enzyme: Glycerol-3-phosphate acyltransferase (GPAM)

Proteins
Glycerol-3-phosphate dehydrogenase [NAD(+)], cytoplasmic (GPD1, P21695); 1-Acyl-sn-glycerol-3-phosphate acyltransferase epsilon (AGPAT5, Q9NUQ2); Phosphatidate cytidylyltransferase 2 (CDS2, O95674); CDP-diacylglycerol--glycerol-3-phosphate 3-phosphatidyltransferase, mitochondrial (PGS1, Q32NB8); Phosphatidylglycerophosphatase and protein-tyrosine phosphatase 1 (PTPMT1, Q8WUK0); Cardiolipin synthase (CRLS1, Q9UJA2); Glycerol-3-phosphate acyltransferase

Genes in the diagram
GPAM

Metabolites
Coenzyme A; Cytidine monophosphate; Cytidine triphosphate; Dihydroxyacetone phosphate; Eicosadienoyl-CoA; Eicosapentaenoyl-CoA; Glycerol 3-phosphate; Hydrogen Ion; LysoPA(20:5(5Z,8Z,11Z,14Z,17Z)/0:0); NAD; NADH; PA(20:5(5Z,8Z,11Z,14Z,17Z)/20:2(11Z,14Z)); PG(16:0/16:0); Phosphate; Pyrophosphate; Water

Description
Cardiolipin (CL) is an important component of the inner mitochondrial membrane where it constitutes about 20% of the total lipid composition. It is essential for the optimal function of numerous enzymes that are involved in mitochondrial energy metabolism (Wikipedia). Cardiolipin biosynthesis occurs mainly in the mitochondria, but there also exists an alternative synthesis route for CDP-diacylglycerol that takes place in the endoplasmic reticulum. This second route may supplement this pathway. All membrane-localized enzymes are coloured dark green in the image. First, dihydroxyacetone phosphate (or glycerone phosphate) from glycolysis is used by the cytosolic enzyme glycerol-3-phosphate dehydrogenase [NAD(+)] to synthesize sn-glycerol 3-phosphate. Second, the mitochondrial outer membrane enzyme glycerol-3-phosphate acyltransferase esterifies an acyl-group to the sn-1 position of sn-glycerol 3-phosphate to form 1-acyl-sn-glycerol 3-phosphate (lysophosphatidic acid or LPA). Third, the enzyme 1-acyl-sn-glycerol-3-phosphate acyltransferase converts LPA into phosphatidic acid (PA or 1,2-diacyl-sn-glycerol 3-phosphate) by esterifying an acyl-group to the sn-2 position of the glycerol backbone. PA is then transferred to the inner mitochondrial membrane to continue cardiolipin synthesis. Fourth, magnesium-dependent phosphatidate cytidylyltransferase catalyzes the conversion of PA into CDP-diacylglycerol. Fifth, CDP-diacylglycerol--glycerol-3-phosphate 3-phosphatidyltransferase synthesizes phosphatidylglycerophosphate (PGP). Sixth, phosphatidylglycerophosphatase and protein-tyrosine phosphatase dephosphorylates PGP to form phosphatidylglycerol (PG). Last, cardiolipin synthase catalyzes the synthesis of cardiolipin by transferring a phosphatidyl group from a second CDP-diacylglycerol to PG. It requires a divalent metal cation cofactor.

References
PMID 16678169, PMID 21173190, PMID 22409430, PMID 18238778, PMID 16460752, PMID 24549054, PMID 7772607, PMID 14702039, PMID 17974005